AGORA2 Staphylococcus aureus subsp aureus 21318: Transport, extracellular (part 2 of 2)
Organism: Staphylococcus aureus subsp aureus 21318
178 reactions and 137 genes.

87. Glycyl-L-methionine transport via ABC system (GLYMETabc)
   ATP [cytosol] + Glycyl-L-methionine [extracellular space] + H2O [cytosol] => ADP [cytosol] + Glycyl-L-methionine [cytosol] + H+ [cytosol] + phosphate [cytosol]
   Genes: (SA21318_1447 or SA21318_1453) or (SA21318_1455 or SA21318_1444) or (SA21318_1448 or SA21318_1454) or SA21318_1322 or (SA21318_0309 or SA21318_1452)
   MetaNetX MNXR66730

88. Glycyl-L-phenylalanine transport via ABC system (GLYPHEabc)
   ATP [cytosol] + Glycylphenylalanine [extracellular space] + H2O [cytosol] => ADP [cytosol] + Glycylphenylalanine [cytosol] + H+ [cytosol] + phosphate [cytosol]
   Genes: (SA21318_1453 or SA21318_1447) or (SA21318_1444 or SA21318_1455) or (SA21318_1454 or SA21318_1448) or SA21318_1322 or (SA21318_0309 or SA21318_1452)
   MetaNetX MNXR29610

89. Glycyl-L-proline transport via ABC system (GLYPROabc)
   ATP [cytosol] + Glycylproline [extracellular space] + H2O [cytosol] => ADP [cytosol] + Glycylproline [cytosol] + H+ [cytosol] + phosphate [cytosol]
   Genes: (SA21318_1453 or SA21318_1447) or (SA21318_1444 or SA21318_1455) or (SA21318_1448 or SA21318_1454) or SA21318_1322 or (SA21318_1452 or SA21318_0309)
   MetaNetX MNXR27780

90. Glycyl-L-tyrosine transport via ABC system (GLYTYRabc)
   ATP [cytosol] + Glycyl-L-tyrosine [extracellular space] + H2O [cytosol] => ADP [cytosol] + Glycyl-L-tyrosine [cytosol] + H+ [cytosol] + phosphate [cytosol]
   Genes: (SA21318_1453 or SA21318_1447) or (SA21318_1455 or SA21318_1444) or (SA21318_1448 or SA21318_1454) or SA21318_1322 or (SA21318_1452 or SA21318_0309)
   MetaNetX MNXR29611

91. Glycine Reversible Transport via Proton Symport (GLYt2r)
   Glycine [extracellular space] + H+ [extracellular space] <=> Glycine [cytosol] + H+ [cytosol]
   Genes: 904763.3.2199_7.peg or 904763.3.576_7.peg or 904763.3.577_7.peg
   MetaNetX MNXR100368

92. H2O Transport via Diffusion (H2Ot)
   H2O [extracellular space] <=> H2O [cytosol]
   MetaNetX MNXR98641

93. h2s transport (diffusion) (H2St)
   Hydrogen sulfide [extracellular space] <=> Hydrogen sulfide [cytosol]
   MetaNetX MNXR31666

94. Heme transport via ABC system (HEMEti), EC 3.6.3.41
   ATP [cytosol] + H2O [cytosol] + Protoheme [extracellular space] => ADP [cytosol] + H+ [cytosol] + Protoheme [cytosol] + phosphate [cytosol]
   Genes: SA21318_2158 and (SA21318_1517 or SA21318_1130 or SA21318_2157) and SA21318_2159
   MetaNetX MNXR76153

95. Mercury (Hg+2) ABC transporter (HG2abc)
   ATP [cytosol] + H2O [cytosol] + Hg2+ [cytosol] => ADP [cytosol] + H+ [cytosol] + Hg2+ [extracellular space] + phosphate [cytosol]
   Genes: SA21318_0620
   MetaNetX MNXR2956

96. Transport of L-Histidine by Y+ Transporter (HISCAT1)
   L-histidine [cytosol] <=> L-histidine [extracellular space]
   Genes: 904763.3.1285_16.peg

97. L-isoleucine reversible transport via proton symport (ILEt2r)
   H+ [extracellular space] + L-isoleucine [extracellular space] <=> H+ [cytosol] + L-isoleucine [cytosol]
   Genes: SA21318_0241 or SA21318_2268 or SA21318_0359
   MetaNetX MNXR3095

98. Inosine Transport in via Proton Symport, Reversible (INSt2)
   H+ [extracellular space] + Inosine [extracellular space] <=> H+ [cytosol] + Inosine [cytosol]
   Genes: SA21318_1154
   MetaNetX MNXR100850

99. Lactose transport via PEP:Pyr PTS (LACpts), EC 2.8.3.1
   Lactose [extracellular space] + Phosphoenolpyruvate [cytosol] => Lactose 6-phosphate [cytosol] + Pyruvate [cytosol]
   Genes: SA21318_2517 or SA21318_2518 or SA21318_2517
   MetaNetX MNXR3198

100. L-leucine reversible transport via proton symport (LEUt2r)
   H+ [extracellular space] + L-leucine [extracellular space] <=> H+ [cytosol] + L-leucine [cytosol]
   Genes: SA21318_2268 or SA21318_0359 or SA21318_0241
   MetaNetX MNXR3223

101. L-lysine transport out via proton antiport (cytoplasm to extracellular) (LYSt3)
   H+ [extracellular space] + L-lysine [cytosol] => H+ [cytosol] + L-lysine [extracellular space]
   Genes: SA21318_1815

102. L-Lactate Reversible Transport via Proton Symport (L_LACt2r)
   H+ [extracellular space] + L-lactate [extracellular space] <=> H+ [cytosol] + L-lactate [cytosol]
   Genes: SA21318_1522 or SA21318_1422
   MetaNetX MNXR101277

103. na1[c]/malate symporter (MALNAt)
   L-malate [extracellular space] + Sodium [extracellular space] <=> L-malate [cytosol] + Sodium [cytosol]
   Genes: SA21318_1600
   MetaNetX MNXR27594

104. L-malate reversible transport via proton symport (MALt2r)
   H+ [extracellular space] + L-malate [extracellular space] <=> H+ [cytosol] + L-malate [cytosol]
   Genes: SA21318_1600
   MetaNetX MNXR3409

105. maltohexaose transport via ABC system (MALTHXabc)
   ATP [cytosol] + H2O [cytosol] + Maltohexaose [extracellular space] => ADP [cytosol] + H+ [cytosol] + Maltohexaose [cytosol] + phosphate [cytosol]
   Genes: SA21318_0330 or SA21318_0329 or SA21318_0332 or SA21318_0331
   MetaNetX MNXR55687

106. Maltotriose transport via ABC system (MALTTRabc), EC 3.6.3
   ATP [cytosol] + H2O [cytosol] + maltotriose [extracellular space] => ADP [cytosol] + H+ [cytosol] + maltotriose [cytosol] + phosphate [cytosol]
   Genes: SA21318_0329 and SA21318_0331 and SA21318_0330 and SA21318_0332
   MetaNetX MNXR55689

107. maltose transport via ABC system (MALTabc), EC 3.6.3.19
   ATP [cytosol] + H2O [cytosol] + Maltose [extracellular space] => ADP [cytosol] + H+ [cytosol] + Maltose [cytosol] + phosphate [cytosol]
   Genes: SA21318_0332 or SA21318_0332 or (SA21318_0329 and SA21318_0330 and SA21318_0331)
   MetaNetX MNXR3403

108. maltose transport via PEP:Pyr PTS (MALTpts)
   Maltose [extracellular space] + Phosphoenolpyruvate [cytosol] => Maltose 6-phosphate [cytosol] + Pyruvate [cytosol]
   Genes: SA21318_0303 and unknown genes and SA21318_0303
   MetaNetX MNXR3404

109. Mannose-6-phosphate transport via phosphate antiport (MAN6Pt6_2)
   D-Mannose 6-phosphate [extracellular space] + 2 phosphate [cytosol] => D-Mannose 6-phosphate [cytosol] + 2 phosphate [extracellular space]
   Genes: SA21318_0324
   MetaNetX MNXR3419

110. mannose transport via ABC transporter (MANabc)
   ATP [cytosol] + H2O [cytosol] + D-Mannose [extracellular space] => ADP [cytosol] + H+ [cytosol] + D-Mannose [cytosol] + phosphate [cytosol]

111. D-mannose transport via PEP:Pyr PTS (MANpts)
   D-Mannose [extracellular space] + Phosphoenolpyruvate [cytosol] => D-Mannose 6-phosphate [cytosol] + Pyruvate [cytosol]
   Genes: SA21318_1623 and SA21318_1623 and SA21318_1623 and unknown genes
   MetaNetX MNXR3429

112. L-methionyl-L-alanine transport via ABC system (METALAabc)
   ATP [cytosol] + H2O [cytosol] + L-methionyl-L-alanine [extracellular space] => ADP [cytosol] + H+ [cytosol] + L-methionyl-L-alanine [cytosol] + phosphate [cytosol]
   Genes: (SA21318_1453 or SA21318_1447) or (SA21318_1444 or SA21318_1455) or (SA21318_1448 or SA21318_1454) or SA21318_1322 or (SA21318_1452 or SA21318_0309)
   MetaNetX MNXR79907

113. D-methionine transport via ABC system (METDabc)
   ATP [cytosol] + H2O [cytosol] + D-Methionine [extracellular space] => ADP [cytosol] + H+ [cytosol] + D-Methionine [cytosol] + phosphate [cytosol]
   Genes: (SA21318_0021 or SA21318_1801) and unknown gene and (SA21318_1800 or SA21318_0020)
   MetaNetX MNXR3489

114. L-methionine S-oxide transport via ABC system (METSOX1abc)
   ATP [cytosol] + H2O [cytosol] + L-Methionine Sulfoxide [extracellular space] => ADP [cytosol] + H+ [cytosol] + L-Methionine Sulfoxide [cytosol] + phosphate [cytosol]
   Genes: unknown gene and (SA21318_1801 or SA21318_0021) and (SA21318_0020 or SA21318_1800)
   MetaNetX MNXR3496

115. L-methionine R-oxide transport via ABC system (METSOX2abc)
   ATP [cytosol] + H2O [cytosol] + L-methionine-R-sulfoxide [extracellular space] => ADP [cytosol] + H+ [cytosol] + L-methionine-R-sulfoxide [cytosol] + phosphate [cytosol]
   Genes: (SA21318_1800 or SA21318_0020) and (SA21318_0021 or SA21318_1801) and unknown gene
   MetaNetX MNXR27805

116. L-methionine transport via ABC system (METabc)
   ATP [cytosol] + H2O [cytosol] + L-methionine [extracellular space] => ADP [cytosol] + H+ [cytosol] + L-methionine [cytosol] + phosphate [cytosol]
   Genes: 904763.3.1529_23.peg or 904763.3.1839_23.peg or 904763.3.2705_28.peg or 904763.3.2707_26.peg
   MetaNetX MNXR3503

117. L-methionine reversible transport via proton symport (METt2r)
   H+ [extracellular space] + L-methionine [extracellular space] <=> H+ [cytosol] + L-methionine [cytosol]
   Genes: 904763.3.1295.peg

118. Menaquinone Secretion/ Uptake (Menaquinone 8) (MK8t)
   Menaquinone 8 [cytosol] <=> Menaquinone 8 [extracellular space]

119. mannitol transport via PEP:Pyr PTS (MNLpts)
   D-Mannitol [extracellular space] + Phosphoenolpyruvate [cytosol] => D-Mannitol 1-phosphate [cytosol] + Pyruvate [cytosol]
   Genes: SA21318_1477 and unknown genes and SA21318_1477 and SA21318_1480
   MetaNetX MNXR38088

120. manganese transport via ABC system (MNabc), EC 3.6.3.35
   ATP [cytosol] + H2O [cytosol] + Mn2+ [extracellular space] => ADP [cytosol] + H+ [cytosol] + Mn2+ [cytosol] + phosphate [cytosol]
   Genes: SA21318_1088 and unknown gene and SA21318_1087 and SA21318_1089
   MetaNetX MNXR19986

121. manganese transport in via proton symport (MNt2)
   H+ [extracellular space] + Mn2+ [extracellular space] => H+ [cytosol] + Mn2+ [cytosol]
   Genes: SA21318_0785
   MetaNetX MNXR69476

122. Menaquinone 7 secretion (MQN7te)
   Menaquinone 7 [cytosol] => Menaquinone 7 [extracellular space]

123. Nicotinic acid transport by proton symport reversible (NACt2r)
   H+ [cytosol] + Nicotinate [cytosol] <=> H+ [extracellular space] + Nicotinate [extracellular space]

124. sodium transport out via proton antiport (NAt3)
   H+ [extracellular space] + Sodium [cytosol] => H+ [cytosol] + Sodium [extracellular space]
   Genes: (SA21318_0466 or SA21318_1349 or SA21318_1096) or (SA21318_2736 and (SA21318_1349 or SA21318_0466 or SA21318_1096))

125. Nicotinamide transport by proton symport reversible (NCAMt2r)
   H+ [cytosol] + Nicotinamide [cytosol] <=> H+ [extracellular space] + Nicotinamide [extracellular space]
   MetaNetX MNXR29121

126. Transport of Ammonium ion (NH4tb), EC 3.2.1.18
   Ammonium [extracellular space] <=> Ammonium [cytosol]
   MetaNetX MNXR82602

127. nickel transport via ABC system (NIabc), EC 3.6.3.24
   ATP [cytosol] + H2O [cytosol] + nickel [extracellular space] => ADP [cytosol] + H+ [cytosol] + nickel [cytosol] + phosphate [cytosol]
   Genes: SA21318_1597
   MetaNetX MNXR19978

128. nitrate transport in via proton symport (NO3t2)
   H+ [extracellular space] + Nitrate [extracellular space] => H+ [cytosol] + Nitrate [cytosol]
   Genes: SA21318_1401
   MetaNetX MNXR3846

129. nitrate transport in via nitrite antiport (NO3t7)
   Nitrite [cytosol] + Nitrate [extracellular space] => Nitrite [extracellular space] + Nitrate [cytosol]
   Genes: 904763.3.2250_9.peg

130. O2 transport in via diffusion (O2t5i)
   O2 [extracellular space] => O2 [cytosol]

131. Lead (Pb+2) ABC transporter (PBt)
   ATP [cytosol] + H2O [cytosol] + Lead [cytosol] => ADP [cytosol] + H+ [cytosol] + Lead [extracellular space] + phosphate [cytosol]
   Genes: SA21318_0620
   MetaNetX MNXR94339

132. pimelate transport via diffusion, reversible (PIMEtr)
   Pimelate [extracellular space] <=> Pimelate [cytosol]

133. phosphate transport via ABC system (PIabc), EC 3.6.3.27
   ATP [cytosol] + H2O [cytosol] + phosphate [extracellular space] => ADP [cytosol] + H+ [cytosol] + 2 phosphate [cytosol]
   Genes: SA21318_2289 and SA21318_2290 and SA21318_2288 and SA21318_2287
   MetaNetX MNXR4293

134. PIt6b irreversible (PIt6bi)
   H+ [extracellular space] + phosphate [extracellular space] => H+ [cytosol] + phosphate [cytosol]
   Genes: SA21318_1055

135. PIt7ir
   3 Sodium [extracellular space] + phosphate [extracellular space] => 3 Sodium [cytosol] + phosphate [cytosol]
   Genes: SA21318_1527

136. Pantothenate sodium symporter (PNTOt4)
   Sodium [extracellular space] + (R)-Pantothenate [extracellular space] => Sodium [cytosol] + (R)-Pantothenate [cytosol]
   Genes: 904763.3.1763_1.peg
   MetaNetX MNXR103054

137. Diphosphate export via proton symport (PPIt2e)
   H+ [cytosol] + Diphosphate [cytosol] => H+ [extracellular space] + Diphosphate [extracellular space]
   Genes: SA21318_1055
   MetaNetX MNXR29077

138. Transport of Proline via Pat4 (PROPAT4te)
   L-proline [extracellular space] <=> L-proline [cytosol]
   Genes: SA21318_0520
   MetaNetX MNXR4457

139. L proline transport in via proton symport (PROt2)
   H+ [extracellular space] + L-proline [extracellular space] => H+ [cytosol] + L-proline [cytosol]
   Genes: SA21318_0520

140. Na+/Proline-L Symporter (PROt4)
   Sodium [extracellular space] + L-proline [extracellular space] => Sodium [cytosol] + L-proline [cytosol]
   Genes: SA21318_1006
   MetaNetX MNXR103197

141. Putrescine-ABC transport (PTRCabc), EC 3.6.3.31
   ATP [cytosol] + H2O [cytosol] + Putrescine [extracellular space] => ADP [cytosol] + H+ [cytosol] + phosphate [cytosol] + Putrescine [cytosol]
   Genes: SA21318_0788 and unknown gene and SA21318_0790 and SA21318_0791 and unknown gene and SA21318_0789 and unknown gene
   MetaNetX MNXR29076

142. riboflavin transport in via proton symport reversible (RIBFLVt2r)
   H+ [extracellular space] + Riboflavin [extracellular space] <=> H+ [cytosol] + Riboflavin [cytosol]
   Genes: SA21318_2628
   MetaNetX MNXR4624

143. L-serine reversible transport via proton symport (SERt2r)
   H+ [extracellular space] + L-serine [extracellular space] <=> H+ [cytosol] + L-serine [cytosol]
   Genes: SA21318_1350
   MetaNetX MNXR104352

144. sulfate transport in via proton symport (SO4t2)
   H+ [extracellular space] + sulfate [extracellular space] <=> H+ [cytosol] + sulfate [cytosol]
   MetaNetX MNXR4870

145. spermidine transport via ABC system (SPMDabc), EC 3.6.3.31
   ATP [cytosol] + H2O [cytosol] + Spermidine [extracellular space] => ADP [cytosol] + H+ [cytosol] + phosphate [cytosol] + Spermidine [cytosol]
   Genes: unknown gene and SA21318_0789 and unknown gene and SA21318_0791 and unknown gene and SA21318_0790 and SA21318_0788
   MetaNetX MNXR29075

146. succinate transport via proton symport (SUCCt2r)
   H+ [extracellular space] + Succinate [extracellular space] <=> H+ [cytosol] + Succinate [cytosol]
   MetaNetX MNXR4949

147. sucrose transport via PEP:Pyr PTS (SUCpts), EC 2.7.1.69
   Phosphoenolpyruvate [cytosol] + Sucrose [extracellular space] => Pyruvate [cytosol] + Sucrose 6-phosphate [cytosol]
   Genes: SA21318_1410 and unknown genes and SA21318_1410
   MetaNetX MNXR4963

148. Thymidine Transport in via Proton Symport Reversible (THMDt2r)
   H+ [extracellular space] + Thymidine [extracellular space] <=> H+ [cytosol] + Thymidine [cytosol]
   Genes: SA21318_1154
   MetaNetX MNXR5042

149. Thymidine Transport in via Sodium Symport (THMDt4)
   Sodium [extracellular space] + Thymidine [extracellular space] => Sodium [cytosol] + Thymidine [cytosol]
   Genes: SA21318_0234
   MetaNetX MNXR104819

150. thiamine transport via ABC system (THMabc)
   ATP [cytosol] + H2O [cytosol] + Thiamin [extracellular space] => ADP [cytosol] + H+ [cytosol] + phosphate [cytosol] + Thiamin [cytosol]
   MetaNetX MNXR5051

151. Thiamine Transprot (Passive - Red Blood Cell) (THMtrbc)
   Thiamin [extracellular space] <=> Thiamin [cytosol]
   MetaNetX MNXR104831

152. Trimethylamine N-oxide transport via proton symport, reversible (TMAOt2r)
   H+ [extracellular space] + Trimethylamine N-oxide [extracellular space] <=> H+ [cytosol] + Trimethylamine N-oxide [cytosol]

153. Trimethylamine transport via proton symport, reversible (TMAt2r)
   H+ [extracellular space] + trimethylamine [extracellular space] <=> H+ [cytosol] + trimethylamine [cytosol]

154. trehalose transport via PEP:Pyr PTS (TREpts), EC 2.7.1.69
   Phosphoenolpyruvate [cytosol] + Trehalose [extracellular space] => Pyruvate [cytosol] + alpha,alpha-Trehalose 6-phosphate [cytosol]
   Genes: SA21318_0008 and unknown genes and SA21318_0008
   MetaNetX MNXR5126

155. uracil transport in via proton symport (URAt2)
   H+ [extracellular space] + uracil [extracellular space] => H+ [cytosol] + uracil [cytosol]
   Genes: SA21318_2198

156. Urea Transport via Facilitate Diffusion (UREAt)
   Urea [extracellular space] <=> Urea [cytosol]
   Genes: SA21318_2723
   MetaNetX MNXR105156

157. Uridine Transport in via Proton Symport Reversible (URIt2r)
   H+ [extracellular space] + Uridine [extracellular space] <=> H+ [cytosol] + Uridine [cytosol]
   Genes: SA21318_1154
   MetaNetX MNXR5310

158. Uridine Transport in via Sodium Symport (URIt4)
   Sodium [extracellular space] + Uridine [extracellular space] => Sodium [cytosol] + Uridine [cytosol]
   Genes: SA21318_0234
   MetaNetX MNXR105167

159. L-valine reversible transport via proton symport (VALt2r)
   H+ [extracellular space] + L-valine [extracellular space] <=> H+ [cytosol] + L-valine [cytosol]
   Genes: SA21318_0241 or SA21318_2268 or SA21318_0359
   MetaNetX MNXR5323

160. xanthine transport in via proton symport (XANt2)
   H+ [extracellular space] + Xanthine [extracellular space] => H+ [cytosol] + Xanthine [cytosol]
   Genes: 904763.3.2368.peg

161. zinc transport via ABC system (ZNabc), EC 3.6.3.5
   ATP [cytosol] + H2O [cytosol] + Zinc [extracellular space] => ADP [cytosol] + H+ [cytosol] + phosphate [cytosol] + Zinc [cytosol]
   Genes: unknown genes and SA21318_1672
   MetaNetX MNXR5385

162. Major Facilitator (Mfs) Tcdb:2.A.18.6.3 (r1144)
   L-glutamate [extracellular space] + Sodium [extracellular space] => L-glutamate [cytosol] + Sodium [cytosol]
   Genes: SA21318_2783

163. Free Diffusion (r1421)
   formaldehyde [extracellular space] <=> formaldehyde [cytosol]
   MetaNetX MNXR99238

164. Major Facilitator(MFS) TCDB:2.A.1.14.6 (r2137)
   Chloride [extracellular space] <=> Chloride [cytosol]
   MetaNetX MNXR1218

165. Adenosylcobalamin transport via ABC system (ADOCBLabc)
   Adenosylcobalamin [extracellular space] + ATP [cytosol] + H2O [cytosol] => Adenosylcobalamin [cytosol] + ADP [cytosol] + H+ [cytosol] + phosphate [cytosol]
   Genes: 904763.3.317_55.peg or 904763.3.86_55.peg
   MetaNetX MNXR79875

166. Release of B12 by SIMPle Diffusion (CBLTDe)
   Adenosylcobalamin [cytosol] => Adenosylcobalamin [extracellular space]

167. Cob(1)alamin transport via ABC system (CBL1abc), EC 3.6.3.33
   ATP [cytosol] + Cob(I)alamin [extracellular space] + H2O [cytosol] => ADP [cytosol] + Cob(I)alamin [cytosol] + H+ [cytosol] + phosphate [cytosol]
   MetaNetX MNXR81871

168. Cobalamin secretion (CBl1te)
   Cob(I)alamin [cytosol] => Cob(I)alamin [extracellular space]

169. Copper transport via ABC system (Cuabc), EC 3.6.3.4
   ATP [cytosol] + Cu2+ [extracellular space] + H2O [cytosol] => ADP [cytosol] + Cu2+ [cytosol] + H+ [cytosol] + phosphate [cytosol]
   Genes: SA21318_0620
   MetaNetX MNXR19990

170. Copper export via ATPase (Cut1), EC 3.6.3, 3.6.3.4
   ATP [cytosol] + Cu2+ [cytosol] + H2O [cytosol] => ADP [cytosol] + Cu2+ [extracellular space] + H+ [cytosol] + phosphate [cytosol]
   Genes: SA21318_0620
   MetaNetX MNXR19990

171. H+/K+ Gastric/Non-Gastric P-ATPase And ABC ATPase (HKt), EC 3.6.3.10, 3.6.3.12
   ATP [cytosol] + H2O [cytosol] + potassium [extracellular space] => ADP [cytosol] + H+ [extracellular space] + potassium [cytosol] + phosphate [cytosol]
   Genes: SA21318_1203 or SA21318_1202 or SA21318_1204
   MetaNetX MNXR100657

172. potassium transport via uniport reversible (facilitated diffusion) (Kt1r)
   potassium [extracellular space] <=> potassium [cytosol]
   MetaNetX MNXR3189

173. potassium proton antiporter irreversible (Kt3)
   H+ [extracellular space] + potassium [cytosol] => H+ [cytosol] + potassium [extracellular space]
   Genes: SA21318_0804

174. ammonium transport out via K+ antiport (NH4t4)
   potassium [cytosol] + Ammonium [extracellular space] => potassium [extracellular space] + Ammonium [cytosol]
   Genes: SA21318_1765
   MetaNetX MNXR83450

175. magnesium transport via ABC system (MG2abc), EC 3.6.3.2
   ATP [cytosol] + H2O [cytosol] + magnesium [extracellular space] => ADP [cytosol] + H+ [cytosol] + magnesium [cytosol] + phosphate [cytosol]
   MetaNetX MNXR3513

176. magnesium transport in/out via permease (no H+) (MGt5)
   magnesium [cytosol] <=> magnesium [extracellular space]
   Genes: SA21318_0714 or SA21318_1411
   MetaNetX MNXR3516

177. D-ribose transport out via ABC system (RIBABCte)
   ATP [cytosol] + H2O [cytosol] + D-ribose [cytosol] => ADP [cytosol] + H+ [cytosol] + phosphate [cytosol] + D-ribose [extracellular space]
   Genes: unknown genes and SA21318_0276
   MetaNetX MNXR69860

178. D-ribose transport via ABC system (RIBabc), EC 3.6.3.17
   ATP [cytosol] + H2O [cytosol] + D-ribose [extracellular space] => ADP [cytosol] + H+ [cytosol] + phosphate [cytosol] + D-ribose [cytosol]
   Genes: (unknown gene and SA21318_0276 and unknown genes or SA21318_0275
   MetaNetX MNXR69860